GCA_023347275.1 (dienerlab/2026_strain_course): reductive monocarboxylic acid cycle
Organism: an organism or community that the file does not name
3 reactions and 1 gene.

reaction | equation | compartment | EC | gene rule | PMID
propanoyl-CoA:formate C-propanoyltransferase | CoA + 2-Oxobutyrate -> Formate + Propionyl-CoA | cytosol | 2.3.1.-, 2.3.1.54 | CP094468_1_489 | -
Acetyl-CoA:formate C-acetyltransferase | Pyruvate + CoA -> Acetyl-CoA + Formate | cytosol | 2.3.1.54 | CP094468_1_489 | -
pyruvate ferredoxin oxidoreductase | H+ + CO2 + Acetyl-CoA + 2 Reducedferredoxin <-> Pyruvate + CoA + 2 Oxidizedferredoxin | cytosol | 1.2.7.1 | - | -